The Consensus Genome-Scale Metabolic Model of Yeast (hongzhonglu/digital_cell_course): Arginine and proline metabolism
Organism: Saccharomyces cerevisiae S288C
27 reactions and 16 genes.

1. adenosylmethionine decarboxylase (r_0145), EC 4.1.1.50
   H+ + S-adenosyl-L-methionine -> CO2 + S-adenosylmethioninamine  (cytoplasm)
   Genes: SPE2 [YOL052C]
   Evidence: PMID 3087344

2. spermidine synthase (r_1001), EC 2.5.1.16
   putrescine + S-adenosylmethioninamine -> 5'-S-methyl-5'-thioadenosine + H+ + spermidine  (cytoplasm)
   Genes: SPE3 [YPR069C]

3. deoxyhypusine synthase, cytosolic/mitochondrial (r_0331), EC 2.5.1.46
   H2O [cytoplasm] + spermidine [cytoplasm] + ubiquinone-6 [mitochondrion] -> 4-aminobutanal [cytoplasm] + trimethylenediamine [cytoplasm] + ubiquinol-6 [mitochondrion]
   Genes: DYS1 [YHR068W]

4. 4-Aminobutyraldehyde:NAD+ oxidoreductase (r_4292), EC 1.2.1.3
   4-aminobutanal + H2O + NADP(+) <-> gamma-aminobutyrate + 2 H+ + NADPH  (cytoplasm)
   Genes: HFD1 [YMR110C]
   Note: added after new annotation (PR #142)

5. 4-aminobutanal:NAD+ 1-oxidoreductase; 4-aminobutyraldehyde:NAD+ oxidoreductase (r_4293), EC 1.2.1.3
   4-aminobutanal + H2O + NAD -> gamma-aminobutyrate + 2 H+ + NADH  (cytoplasm)
   Genes: HFD1 [YMR110C]
   Note: added after new annotation (PR #142)

6. spermine synthase (r_1002), EC 2.5.1.22
   S-adenosylmethioninamine + spermidine -> 5'-S-methyl-5'-thioadenosine + H+ + spermine  (cytoplasm)
   Genes: SPE4 [YLR146C]

7. poylamine oxidase (r_0937), EC 1.5.3.17
   H2O + oxygen + spermine -> 3-aminopropanal + hydrogen peroxide + spermidine  (cytoplasm)
   Genes: FMS1 [YMR020W]
   Evidence: PMID 12670477

8. spermidine acetyltransferase (r_2050)
   acetyl-CoA + spermidine -> CoA + H+ + N(1)-acetylspermidine  (cytoplasm)

9. diamine transaminase (r_1739)
   acetyl-CoA + spermine -> CoA + H+ + N(1)-acetylspermine  (cytoplasm)
   Genes: PAA1 [YDR071C]

10. Aminobutyraldehyde dehydrogenase (r_0201), EC 1.2.1.5
   4-aminobutanal + H2O + NAD -> gamma-aminobutyrate + 2 H+ + NADH  (mitochondrion)
   Genes: ALD4 [YOR374W]

11. L-1-pyrroline-3-hydroxy-5-carboxylate dehydrogenase (r_0672), EC 1.2.1.88
   1-pyrroline-3-hydroxy-5-carboxylic acid + 2 H2O + NAD <-> erythro-4-hydroxy-L-glutamic acid + H+ + NADH  (mitochondrion)
   Genes: PUT2 [YHR037W]

12. L-4-hydroxyglutamate semialdehyde dehydrogenase (r_0673), EC 1.2.1.88
   H2O + L-4-hydroxyglutamic semialdehyde + NAD <-> erythro-4-hydroxy-L-glutamic acid + 2 H+ + NADH  (mitochondrion)
   Genes: PUT2 [YHR037W]

13. L-erythro-4-hydroxyglutamate:2-oxoglutarate aminotransferase (r_0682), EC 2.6.1.1
   2-oxoglutarate + erythro-4-hydroxy-L-glutamic acid -> 4-hydroxy-2-oxoglutarate + L-glutamate  (mitochondrion)
   Genes: AAT1 [YKL106W]

14. L-erythro-4-hydroxyglutamate:2-oxoglutarate aminotransferase (r_0681), EC 2.6.1.1
   2-oxoglutarate + erythro-4-hydroxy-L-glutamic acid -> 4-hydroxy-2-oxoglutarate + L-glutamate  (cytoplasm)
   Genes: AAT2 [YLR027C]

15. glutamate 5-kinase (r_0468), EC 2.7.2.11
   ATP + L-glutamate -> ADP + L-gamma-glutamyl phosphate  (cytoplasm)
   Genes: PRO1 [YDR300C]

16. glutamate-5-semialdehyde dehydrogenase (r_0473), EC 1.2.1.41
   H+ + L-gamma-glutamyl phosphate + NADPH -> L-glutamic 5-semialdehyde + NADP(+) + phosphate  (cytoplasm)
   Genes: PRO2 [YOR323C]

17. L-glutamate 5-semialdehyde dehydratase (r_1887)
   L-glutamic 5-semialdehyde <-> 1-pyrroline-5-carboxylate + H+ + H2O  (cytoplasm)

18. pyrroline-5-carboxylate reductase (r_0957), EC 1.5.1.2
   1-pyrroline-5-carboxylate + 2 H+ + NADPH -> L-proline + NADP(+)  (cytoplasm)
   Genes: PRO3 [YER023W]

19. L-erythro-4-hydroxyglutamate:2-oxoglutarate aminotransferase (r_0683), EC 2.6.1.1
   2-oxoglutarate + erythro-4-hydroxy-L-glutamic acid -> 4-hydroxy-2-oxoglutarate + L-glutamate  (peroxisome)
   Genes: AAT2 [YLR027C]

20. ornithine decarboxylase (r_0817), EC 4.1.1.17
   H+ + ornithine -> CO2 + putrescine  (cytoplasm)
   Genes: SPE1 [YKL184W]

21. ornithine transaminase (r_0819), EC 2.6.1.13
   2-oxoglutarate + ornithine -> L-glutamate + L-glutamic 5-semialdehyde  (cytoplasm)
   Genes: CAR2 [YLR438W]

22. L-1-pyrroline-3-hydroxy-5-carboxylate spontaneous conversion to L-4-hydroxyglutamate semialdehyde (r_1871)
   1-pyrroline-3-hydroxy-5-carboxylic acid + H+ + H2O -> L-4-hydroxyglutamic semialdehyde  (mitochondrion)

23. N4-Acetylaminobutanal:NAD+ oxidoreductase (r_4302), EC 1.2.1.3
   H2O + NAD + N4-Acetylaminobutanal <-> 2 H+ + NADH + 4-Acetamidobutanoate  (cytoplasm)
   Genes: HFD1 [YMR110C]
   Note: added after new annotation (PR #142)

24. R07420 (r_4363)
   N-phosphocreatine -> phosphate + creatinine  (cytoplasm)
   Note: added after the Biolog update (PR #149); seed:rxn05129;N-phosphocreatine_P Source

25. ATP:L-arginine Nomega-phosphotransferase (r_4366), EC 2.7.3.3
   ADP + H+ + N(omega)-phospho-L-arginine <-> ATP + L-arginine  (cytoplasm)
   Note: added after the Biolog update (PR #149); rhea:22940;N(omega)-phospho-L-arginine_P Source

26. L-hydroxyproline reductase (NADP) (r_0687), EC 1.5.1.2
   1-pyrroline-3-hydroxy-5-carboxylic acid + 2 H+ + NADPH -> NADP(+) + trans-4-hydroxy-L-proline  (cytoplasm)
   Genes: PRO3 [YER023W]

27. trans-4-hydroxy-L-proline dehydrogenase (r_4760), EC 1.5.1.2
   NAD + trans-4-hydroxy-L-proline <-> 1-pyrroline-3-hydroxy-5-carboxylic acid + 2 H+ + NADH  (cytoplasm)
   Genes: PRO3 [YER023W]
   Note: New rxns from databases curation (PR #304)

Genes: SPE2, ALD4, DYS1, PRO1, PRO2, PUT2, AAT2, AAT1, PRO3, SPE1, CAR2, FMS1, SPE3, SPE4, PAA1, HFD1